A KEGG organism pathway
Organism: Enterobacter cloacae ECNIH2 (Prokaryotes > Bacteria > Enterobacteria > Enterobacter)
Projected from a reference pathway through KEGG orthologs, so not all of it need apply to this organism.

## Reaction sequence 1 (genes listed for only part of it)
(1) L-Methionine => S-Adenosyl-L-methionine. Orthophosphate + Diphosphate + S-Adenosyl-L-methionine <=> ATP + L-Methionine + H2O (R00177, EC 2.5.1.6). Catalysed by S-adenosylmethionine synthetase: ECNIH2_19040.
(2) S-Adenosyl-L-methionine => S-Adenosylmethioninamine. S-Adenosyl-L-methionine + H+ <=> S-Adenosylmethioninamine + CO2 (R00178, EC 4.1.1.50). Catalysed by S-adenosylmethionine decarboxylase: ECNIH2_04745.
(3) S-Adenosylmethioninamine => 5'-Methylthioadenosine. S-Adenosylmethioninamine + Putrescine <=> 5'-Methylthioadenosine + Spermidine (R01920, EC 2.5.1.16). Catalysed by spermidine synthase: ECNIH2_04750.
(4) 5'-Methylthioadenosine => 5-Methylthio-D-ribose. 5'-Methylthioadenosine + H2O <=> Adenine + 5-Methylthio-D-ribose (R01401, EC 3.2.2.9). Catalysed by adenosylhomocysteine nucleosidase: ECNIH2_04955.
(5) 5-Methylthio-D-ribose => S-Methyl-5-thio-D-ribose 1-phosphate. ATP + 5-Methylthio-D-ribose <=> ADP + S-Methyl-5-thio-D-ribose 1-phosphate (R04143, EC 2.7.1.100). Catalysed by 5-methylthioribose kinase: ECNIH2_06755.
  Alternative to steps 4-5: 5'-Methylthioadenosine => S-Methyl-5-thio-D-ribose 1-phosphate. 5'-Methylthioadenosine + Orthophosphate <=> Adenine + S-Methyl-5-thio-D-ribose 1-phosphate (R01402, EC 2.4.2.28). Catalysed by purine-nucleoside/S-methyl-5'-thioadenosine phosphorylase / adenosine deaminase: ECNIH2_17375.
(6) S-Methyl-5-thio-D-ribose 1-phosphate <=> S-Methyl-5-thio-D-ribulose 1-phosphate (R04420, EC 5.3.1.23). Catalysed by methylthioribose-1-phosphate isomerase: ECNIH2_06760.
(7) S-Methyl-5-thio-D-ribulose 1-phosphate => 2,3-Diketo-5-methylthiopentyl-1-phosphate. S-Methyl-5-thio-D-ribulose 1-phosphate <=> 2,3-Diketo-5-methylthiopentyl-1-phosphate + H2O (R07392, EC 4.2.1.109). Catalysed by methylthioribulose-1-phosphate dehydratase: ECNIH2_06795.
(8) 2,3-Diketo-5-methylthiopentyl-1-phosphate => 2-Hydroxy-3-keto-5-methylthiopentenyl-1-phosphate. Reaction R07393. No gene is listed for this step.
(9) 2-Hydroxy-3-keto-5-methylthiopentenyl-1-phosphate => 1,2-Dihydroxy-5-(methylthio)pent-1-en-3-one. Reaction R07394. No gene is listed for this step.
  Alternative to steps 8-9: 2,3-Diketo-5-methylthiopentyl-1-phosphate => 1,2-Dihydroxy-5-(methylthio)pent-1-en-3-one. 2,3-Diketo-5-methylthiopentyl-1-phosphate + H2O <=> 1,2-Dihydroxy-5-(methylthio)pent-1-en-3-one + Orthophosphate (R07395, EC 3.1.3.77). Catalysed by enolase-phosphatase E1: ECNIH2_06790.
(10) 1,2-Dihydroxy-5-(methylthio)pent-1-en-3-one => 4-Methylthio-2-oxobutanoic acid. 1,2-Dihydroxy-5-(methylthio)pent-1-en-3-one + Oxygen <=> 4-Methylthio-2-oxobutanoic acid + Formate (R07364, EC 1.13.11.54). Catalysed by 1,2-dihydroxy-3-keto-5-methylthiopentene dioxygenase: ECNIH2_06785.
(11) 4-Methylthio-2-oxobutanoic acid => L-Methionine. 4-Methylthio-2-oxobutanoic acid + L-Glutamate <=> L-Methionine + 2-Oxoglutarate (R07396, EC 2.6.1.57). Catalysed by aromatic-amino-acid transaminase: ECNIH2_02490.

## Reaction sequence 2 (genes listed for only part of it)
(1) L-Aspartate => 4-Phospho-L-aspartate. ATP + L-Aspartate <=> ADP + 4-Phospho-L-aspartate (R00480, EC 2.7.2.4). Catalysed by aspartate kinase: ECNIH2_02050; bifunctional aspartokinase / homoserine dehydrogenase 1: thrA (ECNIH2_04210); bifunctional aspartokinase / homoserine dehydrogenase 2: metL (ECNIH2_22910).
(2) 4-Phospho-L-aspartate => L-Aspartate 4-semialdehyde. L-Aspartate 4-semialdehyde + Orthophosphate + NADP+ <=> 4-Phospho-L-aspartate + NADPH + H+ (R02291, EC 1.2.1.11). Catalysed by aspartate-semialdehyde dehydrogenase: ECNIH2_21835.
(3) L-Aspartate 4-semialdehyde <=> L-Homoserine. L-Homoserine + NAD+ <=> L-Aspartate 4-semialdehyde + NADH + H+ (R01773, EC 1.1.1.3). Catalysed by bifunctional aspartokinase / homoserine dehydrogenase 1: thrA; bifunctional aspartokinase / homoserine dehydrogenase 2: metL. Alternatively: L-Homoserine + NADP+ <=> L-Aspartate 4-semialdehyde + NADPH + H+ (R01775, EC 1.1.1.3). Catalysed by bifunctional aspartokinase / homoserine dehydrogenase 1: thrA; bifunctional aspartokinase / homoserine dehydrogenase 2: metL.
(4) L-Homoserine <=> O-Succinyl-L-homoserine. Succinyl-CoA + L-Homoserine <=> CoA + O-Succinyl-L-homoserine (R01777, EC 2.3.1.46). Catalysed by homoserine O-succinyltransferase/O-acetyltransferase: ECNIH2_01990.
(5) O-Succinyl-L-homoserine => L-Cystathionine. O-Succinyl-L-homoserine + L-Cysteine <=> L-Cystathionine + Succinate (R03260, EC 2.5.1.48). Catalysed by cystathionine gamma-synthase: ECNIH2_22915.
(6) From the product of step 3: L-Homoserine => O-Phospho-L-homoserine. ATP + L-Homoserine <=> ADP + O-Phospho-L-homoserine (R01771, EC 2.7.1.39). Catalysed by homoserine kinase: ECNIH2_04215.
(7) O-Phospho-L-homoserine => L-Cystathionine. Reaction R13363. No gene is listed for this step.
(8) L-Cystathionine => L-Homocysteine. L-Cystathionine + H2O <=> L-Homocysteine + Ammonia + Pyruvate (R01286, EC 4.4.1.13). Catalysed by cysteine-S-conjugate beta-lyase: ECNIH2_19425; cysteine-S-conjugate beta-lyase: ECNIH2_20515, ECNIH2_10345.
(9) L-Homocysteine => L-Methionine. 5-Methyltetrahydrofolate + L-Homocysteine <=> Tetrahydrofolate + L-Methionine (R00946, EC 2.1.1.13). Catalysed by 5-methyltetrahydrofolate--homocysteine methyltransferase: metH (ECNIH2_02015). Alternatively: 5-Methyltetrahydropteroyltri-L-glutamate + L-Homocysteine <=> Tetrahydropteroyltri-L-glutamate + L-Methionine (R04405, EC 2.1.1.14). Catalysed by 5-methyltetrahydropteroyltriglutamate--homocysteine methyltransferase: ECNIH2_01635, ECNIH2_11050.

## Reaction sequence 3
(1) L-Serine <=> O-Acetyl-L-serine. L-Serine + Acetyl-CoA <=> O-Acetyl-L-serine + CoA (R00586, EC 2.3.1.30). Catalysed by serine O-acetyltransferase: cysE (ECNIH2_01410).
(2) O-Acetyl-L-serine + Hydrogen sulfide => L-Cysteine. O-Acetyl-L-serine + Hydrogen sulfide <=> L-Cysteine + Acetate (R00897, EC 2.5.1.47). Catalysed by cysteine synthase: ECNIH2_16450, ECNIH2_05960.

## Reaction sequence 4
(1) L-Serine + L-Homocysteine => L-Cystathionine. L-Serine + L-Homocysteine <=> L-Cystathionine + H2O (R01290, EC 4.2.1.22). Catalysed by cystathionine beta-synthase: ECNIH2_10030.
(2) L-Cystathionine <=> L-Cysteine. L-Cystathionine + H2O <=> L-Cysteine + Ammonia + 2-Oxobutanoate (R01001, EC 4.4.1.1). Catalysed by cystathionine gamma-lyase: ECNIH2_10025.

## Reaction sequence 5 (genes listed for only part of it)
(1) L-Methionine => S-Adenosyl-L-methionine. Reaction R00177 (ECNIH2_19040), as in step 1 of reaction sequence 1.
(2) S-Adenosyl-L-methionine => S-Adenosyl-L-homocysteine. Reaction R10404. No gene is listed for this step.
(3) S-Adenosyl-L-homocysteine => S-Ribosyl-L-homocysteine. S-Adenosyl-L-homocysteine + H2O <=> S-Ribosyl-L-homocysteine + Adenine (R00194, EC 3.2.2.9). Catalysed by adenosylhomocysteine nucleosidase: ECNIH2_04955.
(4) S-Ribosyl-L-homocysteine => L-Homocysteine. S-Ribosyl-L-homocysteine <=> (S)-4,5-Dihydroxypentane-2,3-dione + L-Homocysteine (R01291, EC 4.4.1.21). Catalysed by S-ribosylhomocysteine lyase: ECNIH2_17830.
(5) L-Homocysteine => L-Cystathionine. Reaction R10305. No gene is listed for this step.
(6) L-Cystathionine <=> L-Cysteine. Reaction R01001 (ECNIH2_10025), as in step 2 of reaction sequence 4.

## Further reactions
  S-Adenosyl-L-methionine => S-Adenosyl-L-homocysteine. S-Adenosyl-L-methionine + DNA cytosine <=> S-Adenosyl-L-homocysteine + 5-Methylcytosine in DNA (R04858, EC 2.1.1.37). Catalysed by DNA (cytosine-5)-methyltransferase 1: ECNIH2_14735, ECNIH2_17165, ECNIH2_25950, ECNIH2_13990, ECNIH2_23960, ECNIH2_20130, ECNIH2_02280, ECNIH2_24250, ECNIH2_23780.
  1,2-Dihydroxy-5-(methylthio)pent-1-en-3-one => 3-(Methylthio)propanoate. 1,2-Dihydroxy-5-(methylthio)pent-1-en-3-one + Oxygen <=> 3-(Methylthio)propanoate + Formate + CO (R07363, EC 1.13.11.53). Catalysed by 1,2-dihydroxy-3-keto-5-methylthiopentene dioxygenase: ECNIH2_06785.
  L-Homocysteine => L-Methionine. S-Methyl-L-methionine + L-Homocysteine <=> 2 L-Methionine (R11063, EC 2.1.1.10). Catalysed by homocysteine S-methyltransferase: ECNIH2_05485.
  L-Homoserine => O-Acetyl-L-homoserine. Acetyl-CoA + L-Homoserine <=> CoA + O-Acetyl-L-homoserine (R01776, EC 2.3.1.31). Catalysed by homoserine O-succinyltransferase/O-acetyltransferase: ECNIH2_01990.
  O-Acetyl-L-homoserine => L-Homocysteine. O-Acetyl-L-homoserine + Thiosulfate + Thioredoxin + H+ <=> L-Homocysteine + Sulfite + Thioredoxin disulfide + Acetate (R02026). Catalysed by cystathionine gamma-synthase: ECNIH2_22915.
  O-Acetyl-L-homoserine => L-Cystathionine. O-Acetyl-L-homoserine + L-Cysteine <=> L-Cystathionine + Acetate (R03217, EC 2.5.1.48). Catalysed by cystathionine gamma-synthase: ECNIH2_22915.
  O-Succinyl-L-homoserine => 2-Oxobutanoate. O-Succinyl-L-homoserine + H2O <=> 2-Oxobutanoate + Succinate + Ammonia (R00999, EC 2.5.1.48). Catalysed by cystathionine gamma-synthase: ECNIH2_22915.
  2-Oxobutanoate <=> (S)-2-Aminobutanoate. (S)-2-Aminobutanoate + 2-Oxoglutarate <=> 2-Oxobutanoate + L-Glutamate (R10991, EC 2.6.1.42). Catalysed by branched-chain amino acid aminotransferase: ECNIH2_22765.
  (S)-2-Aminobutanoate => gamma-L-Glutamyl-L-2-aminobutyrate. ATP + L-Glutamate + (S)-2-Aminobutanoate <=> ADP + Orthophosphate + gamma-L-Glutamyl-L-2-aminobutyrate (R10993, EC 6.3.2.2). Catalysed by glutamate---cysteine ligase: ECNIH2_17835.
  gamma-L-Glutamyl-L-2-aminobutyrate => Ophthalmate. ATP + gamma-L-Glutamyl-L-2-aminobutyrate + Glycine <=> ADP + Orthophosphate + Ophthalmate (R10994, EC 6.3.2.3). Catalysed by glutathione synthase: ECNIH2_19065.
  O-Succinyl-L-homoserine => L-Homocysteine. O-Succinyl-L-homoserine + Hydrogen sulfide <=> L-Homocysteine + Succinate (R01288, EC 2.5.1.48). Catalysed by cystathionine gamma-synthase: ECNIH2_22915.
  L-Cysteine <=> Pyruvate. L-Cysteine + H2O <=> Hydrogen sulfide + Pyruvate + Ammonia (R00782, EC 4.4.1.1, 4.4.1.13). Catalysed by cystathionine gamma-lyase: ECNIH2_10025; cysteine-S-conjugate beta-lyase: ECNIH2_19425; cysteine-S-conjugate beta-lyase: ECNIH2_20515, ECNIH2_10345.
  3-Sulfino-L-alanine => 3-Sulfinylpyruvate. 3-Sulfino-L-alanine + 2-Oxoglutarate <=> 3-Sulfinylpyruvate + L-Glutamate (R02619, EC 2.6.1.1). Catalysed by aspartate aminotransferase: ECNIH2_08510.
  Mercaptopyruvate => Pyruvate. Mercaptopyruvate + Thioredoxin <=> Hydrogen sulfide + Pyruvate + Thioredoxin disulfide (R03105, EC 2.8.1.2). Catalysed by thiosulfate/3-mercaptopyruvate sulfurtransferase: sseA (ECNIH2_16925).
  L-Cysteine <=> Mercaptopyruvate. L-Cysteine + 2-Oxoglutarate <=> Mercaptopyruvate + Glutamate (R00896, EC 2.6.1.1). Catalysed by aspartate aminotransferase: ECNIH2_08510.
  L-Cysteate <=> 3-Sulfopyruvate. L-Cysteate + 2-Oxoglutarate <=> 3-Sulfopyruvate + L-Glutamate (R02433, EC 2.6.1.1). Catalysed by aspartate aminotransferase: ECNIH2_08510.
  L-Cysteine <=> D-Cysteine (R00903, EC 5.1.1.10). Catalysed by amino-acid racemase: ECNIH2_18545.
  D-Cysteine => Pyruvate. D-Cysteine + H2O <=> Hydrogen sulfide + Ammonia + Pyruvate (R01874, EC 4.4.1.15). Catalysed by D-cysteine desulfhydrase: ECNIH2_14140.
  L-Cystine => Thiocysteine. L-Cystine + H2O <=> Pyruvate + Ammonia + Thiocysteine (R02408, EC 4.4.1.1, 4.4.1.13). Catalysed by cystathionine gamma-lyase: ECNIH2_10025; cysteine-S-conjugate beta-lyase: ECNIH2_19425; cysteine-S-conjugate beta-lyase: ECNIH2_20515, ECNIH2_10345.
  L-Serine => Dehydroalanine. L-Serine <=> Dehydroalanine + H2O (R00590, EC 4.3.1.17). Catalysed by L-serine dehydratase: ECNIH2_13245, ECNIH2_18340.
  O-Phospho-L-serine <=> 3-Phosphonooxypyruvate. O-Phospho-L-serine + 2-Oxoglutarate <=> 3-Phosphonooxypyruvate + L-Glutamate (R04173, EC 2.6.1.52). Catalysed by phosphoserine aminotransferase: ECNIH2_08410.
  3-Phosphonooxypyruvate <=> 3-Phospho-D-glycerate. 3-Phospho-D-glycerate + NAD+ <=> 3-Phosphonooxypyruvate + NADH + H+ (R01513, EC 1.1.1.95). Catalysed by D-3-phosphoglycerate dehydrogenase / 2-oxoglutarate reductase: ECNIH2_18890.
  O-Phospho-L-serine => L-Cysteine. O-Phospho-L-serine + Hydrogen sulfide <=> L-Cysteine + Orthophosphate (R07274, EC 2.5.1.47). Catalysed by cysteine synthase: ECNIH2_16450, ECNIH2_05960.
  O-Acetyl-L-serine => S-Sulfo-L-cysteine. O-Acetyl-L-serine + Thiosulfate <=> S-Sulfo-L-cysteine + Acetate (R03132, EC 2.5.1.144). Catalysed by S-sulfo-L-cysteine synthase (O-acetyl-L-serine-dependent): cysM (ECNIH2_16475).
  L-Methionine S-oxide => L-Methionine. L-Methionine + Thioredoxin disulfide + H2O <=> L-Methionine S-oxide + Thioredoxin (R02025, EC 1.8.4.14). Catalysed by L-methionine (R)-S-oxide reductase: ECNIH2_13340.
  (2R)-3-Sulfolactate <=> 3-Sulfopyruvate. (2R)-3-Sulfolactate + NAD+ <=> 3-Sulfopyruvate + NADH + H+ (R07136, EC 1.1.1.37). Catalysed by malate dehydrogenase: ECNIH2_20985.

The pathway described above: Cysteine and methionine metabolism - Enterobacter cloacae ECNIH2
KEGG pathway ecle00270
Class: Metabolism > Amino acid metabolism

## Modules complete in this genome
  Cysteine biosynthesis, serine => cysteine (M00021)
  Methionine salvage pathway (M00034)
  Cysteine biosynthesis, homocysteine + serine => cysteine (M00338)
  Methionine biosynthesis, aspartate => homoserine => methionine (M00017)
